A KEGG organism pathway
Organism: Prauserella marina (Prokaryotes > Bacteria > Actinomycetota > Prauserella)
Derived from the reference map by orthology, which does not show that the pathway is active here.

Reaction sequence 1
(1) Pyruvate => (S)-2-Acetolactate. (S)-2-Acetolactate + CO2 <=> 2 Pyruvate (R00226, EC 2.2.1.6). Catalysed by acetolactate synthase I/II/III large subunit: BAY61_06315, BAY61_11610, BAY61_12470, BAY61_12515, BAY61_20280, BAY61_25755; acetolactate synthase I/III small subunit: BAY61_06320.
(2) (S)-2-Acetolactate <=> 3-Hydroxy-3-methyl-2-oxobutanoic acid (R05071, EC 1.1.1.86). Catalysed by ketol-acid reductoisomerase: BAY61_06325.
(3) 3-Hydroxy-3-methyl-2-oxobutanoic acid => (R)-2,3-Dihydroxy-3-methylbutanoate. (R)-2,3-Dihydroxy-3-methylbutanoate + NADP+ <=> 3-Hydroxy-3-methyl-2-oxobutanoic acid + NADPH + H+ (R04440, EC 1.1.1.86). Catalysed by ketol-acid reductoisomerase: BAY61_06325.
- Alternative to steps 2-3: (S)-2-Acetolactate => (R)-2,3-Dihydroxy-3-methylbutanoate. (R)-2,3-Dihydroxy-3-methylbutanoate + NADP+ <=> (S)-2-Acetolactate + NADPH + H+ (R04439, EC 1.1.1.86). Catalysed by ketol-acid reductoisomerase: BAY61_06325.
(4) (R)-2,3-Dihydroxy-3-methylbutanoate => 3-Methyl-2-oxobutanoic acid. (R)-2,3-Dihydroxy-3-methylbutanoate <=> 3-Methyl-2-oxobutanoic acid + H2O (R04441, EC 4.2.1.9). Catalysed by dihydroxy-acid dehydratase: BAY61_06045, BAY61_06305, BAY61_23080.
(5) 3-Methyl-2-oxobutanoic acid <=> L-Valine. L-Valine + 2-Oxoglutarate <=> 3-Methyl-2-oxobutanoic acid + L-Glutamate (R01214, EC 2.6.1.42). Catalysed by branched-chain amino acid aminotransferase: BAY61_07495.
(6) New starting compound: 2-Oxobutanoate => (S)-2-Aceto-2-hydroxybutanoate. Pyruvate + 2-Oxobutanoate <=> (S)-2-Aceto-2-hydroxybutanoate + CO2 (R08648, EC 2.2.1.6). Catalysed by acetolactate synthase I/II/III large subunit: BAY61_06315, BAY61_11610, BAY61_12470, BAY61_12515, BAY61_20280, BAY61_25755; acetolactate synthase I/III small subunit: BAY61_06320.
(7) (S)-2-Aceto-2-hydroxybutanoate <=> (R)-3-Hydroxy-3-methyl-2-oxopentanoate (R05069, EC 1.1.1.86). Catalysed by ketol-acid reductoisomerase: BAY61_06325.
(8) (R)-3-Hydroxy-3-methyl-2-oxopentanoate => (R)-2,3-Dihydroxy-3-methylpentanoate. (R)-2,3-Dihydroxy-3-methylpentanoate + NADP+ <=> (R)-3-Hydroxy-3-methyl-2-oxopentanoate + NADPH + H+ (R05068, EC 1.1.1.86). Catalysed by ketol-acid reductoisomerase: BAY61_06325.
(9) (R)-2,3-Dihydroxy-3-methylpentanoate => (S)-3-Methyl-2-oxopentanoic acid. (R)-2,3-Dihydroxy-3-methylpentanoate <=> (S)-3-Methyl-2-oxopentanoic acid + H2O (R05070, EC 4.2.1.9). Catalysed by dihydroxy-acid dehydratase: BAY61_06045, BAY61_06305, BAY61_23080.
(10) (S)-3-Methyl-2-oxopentanoic acid <=> L-Isoleucine. L-Isoleucine + 2-Oxoglutarate <=> (S)-3-Methyl-2-oxopentanoic acid + L-Glutamate (R02199, EC 2.6.1.42). Catalysed by branched-chain amino acid aminotransferase: BAY61_07495.

Reaction sequence 2
(1) Oxaloacetate + Acetyl-CoA => Citrate. Citrate + CoA <=> Acetyl-CoA + H2O + Oxaloacetate (R00351, EC 2.3.3.1, 2.3.3.5). Catalysed by citrate synthase: BAY61_27740, BAY61_27795; 2-methylcitrate synthase: BAY61_18610.
(2) Citrate => Isocitrate. Citrate <=> cis-Aconitate + H2O (R01325, EC 4.2.1.3). Catalysed by aconitate hydratase A / 2-methylisocitrate dehydratase: BAY61_17150. Then: Isocitrate <=> cis-Aconitate + H2O (R01900, EC 4.2.1.3). Catalysed by aconitate hydratase A / 2-methylisocitrate dehydratase: BAY61_17150. Alternatively: Citrate <=> Isocitrate (R01324, EC 4.2.1.3). Catalysed by aconitate hydratase A / 2-methylisocitrate dehydratase: BAY61_17150.
(3) Isocitrate => 2-Oxoglutarate. Isocitrate + NADP+ <=> Oxalosuccinate + NADPH + H+ (R01899, EC 1.1.1.42). Catalysed by isocitrate dehydrogenase: BAY61_03335. Then: Oxalosuccinate <=> 2-Oxoglutarate + CO2 (R00268, EC 1.1.1.42). Catalysed by isocitrate dehydrogenase: BAY61_03335. Alternatively: Isocitrate + NADP+ <=> 2-Oxoglutarate + CO2 + NADPH + H+ (R00267, EC 1.1.1.42). Catalysed by isocitrate dehydrogenase: BAY61_03335.

Reaction sequence 3
(1) L-Glutamate => N-Acetyl-L-glutamate. Acetyl-CoA + L-Glutamate <=> CoA + N-Acetyl-L-glutamate (R00259, EC 2.3.1.1). Catalysed by amino-acid N-acetyltransferase: BAY61_10550; glutamate N-acetyltransferase / amino-acid N-acetyltransferase: BAY61_21325; N-acetylglutamate synthase: BAY61_04000.
(2) N-Acetyl-L-glutamate => N-Acetyl-L-glutamate 5-phosphate. ATP + N-Acetyl-L-glutamate <=> ADP + N-Acetyl-L-glutamate 5-phosphate (R02649, EC 2.7.2.8). Catalysed by acetylglutamate kinase: BAY61_21320.
(3) N-Acetyl-L-glutamate 5-phosphate => N-Acetyl-L-glutamate 5-semialdehyde. N-Acetyl-L-glutamate 5-semialdehyde + Orthophosphate + NADP+ <=> N-Acetyl-L-glutamate 5-phosphate + NADPH + H+ (R03443, EC 1.2.1.38). Catalysed by N-acetyl-gamma-glutamyl-phosphate reductase: BAY61_21330.
(4) N-Acetyl-L-glutamate 5-semialdehyde => N-Acetylornithine. N-Acetylornithine + 2-Oxoglutarate <=> N-Acetyl-L-glutamate 5-semialdehyde + L-Glutamate (R02283, EC 2.6.1.11). Catalysed by acetylornithine/N-succinyldiaminopimelate aminotransferase: BAY61_21315.
(5) N-Acetylornithine => L-Ornithine. N-Acetylornithine + L-Glutamate <=> L-Ornithine + N-Acetyl-L-glutamate (R02282, EC 2.3.1.35). Catalysed by glutamate N-acetyltransferase / amino-acid N-acetyltransferase: BAY61_21325.

Reaction sequence 4
(1) 3-Methyl-2-oxobutanoic acid + Acetyl-CoA => alpha-Isopropylmalate. alpha-Isopropylmalate + CoA <=> Acetyl-CoA + 3-Methyl-2-oxobutanoic acid + H2O (R01213, EC 2.3.3.13). Catalysed by 2-isopropylmalate synthase: BAY61_29390.
(2) alpha-Isopropylmalate => (2R,3S)-3-Isopropylmalate. alpha-Isopropylmalate <=> 2-Isopropylmaleate + H2O (R03968, EC 4.2.1.33). Catalysed by 3-isopropylmalate/(R)-2-methylmalate dehydratase large subunit: BAY61_06390; 3-isopropylmalate/(R)-2-methylmalate dehydratase small subunit: BAY61_06395. Then: (2R,3S)-3-Isopropylmalate <=> 2-Isopropylmaleate + H2O (R04001, EC 4.2.1.33). Catalysed by 3-isopropylmalate/(R)-2-methylmalate dehydratase large subunit: BAY61_06390; 3-isopropylmalate/(R)-2-methylmalate dehydratase small subunit: BAY61_06395.
(3) (2R,3S)-3-Isopropylmalate => 4-Methyl-2-oxopentanoate. (2R,3S)-3-Isopropylmalate + NAD+ <=> (2S)-2-Isopropyl-3-oxosuccinate + NADH + H+ (R04426, EC 1.1.1.85). Catalysed by 3-isopropylmalate dehydrogenase: BAY61_06345. Then: 4-Methyl-2-oxopentanoate + CO2 <=> (2S)-2-Isopropyl-3-oxosuccinate (R01652). Non-enzymatic.

Reaction sequence 5
(1) L-Aspartate => 4-Phospho-L-aspartate. ATP + L-Aspartate <=> ADP + 4-Phospho-L-aspartate (R00480, EC 2.7.2.4). Catalysed by aspartate kinase: BAY61_17725, BAY61_29375.
(2) 4-Phospho-L-aspartate => L-Aspartate 4-semialdehyde. L-Aspartate 4-semialdehyde + Orthophosphate + NADP+ <=> 4-Phospho-L-aspartate + NADPH + H+ (R02291, EC 1.2.1.11). Catalysed by aspartate-semialdehyde dehydrogenase: BAY61_17730, BAY61_29370.
(3) L-Aspartate 4-semialdehyde => L-2,4-Diaminobutanoate. L-Glutamate + L-Aspartate 4-semialdehyde <=> 2-Oxoglutarate + L-2,4-Diaminobutanoate (R06977, EC 2.6.1.76). Catalysed by diaminobutyrate-2-oxoglutarate transaminase: BAY61_17750, BAY61_28360.
(4) L-2,4-Diaminobutanoate => N(gamma)-Acetyldiaminobutyrate. L-2,4-Diaminobutanoate + Acetyl-CoA <=> N(gamma)-Acetyldiaminobutyrate + CoA (R06978, EC 2.3.1.178). Catalysed by L-2,4-diaminobutyric acid acetyltransferase: BAY61_28365.
(5) N(gamma)-Acetyldiaminobutyrate => Ectoine. N(gamma)-Acetyldiaminobutyrate <=> H2O + Ectoine (R06979, EC 4.2.1.108). Catalysed by L-ectoine synthase: ectC (BAY61_17720), ectC (BAY61_28355).

Reaction sequence 6 (genes listed for only part of it)
(1) Pyruvate => (R)-2-Methylmalate. Reaction R07399. No gene is listed for this step.
(2) (R)-2-Methylmalate => 2-Methylmaleate. (R)-2-Methylmalate <=> 2-Methylmaleate + H2O (R03896, EC 4.2.1.35). Catalysed by 3-isopropylmalate/(R)-2-methylmalate dehydratase large subunit: BAY61_06390; 3-isopropylmalate/(R)-2-methylmalate dehydratase small subunit: BAY61_06395.
(3) 2-Methylmaleate => D-erythro-3-Methylmalate. 2-Methylmaleate + H2O <=> D-erythro-3-Methylmalate (R03898, EC 4.2.1.35). Catalysed by 3-isopropylmalate/(R)-2-methylmalate dehydratase large subunit: BAY61_06390; 3-isopropylmalate/(R)-2-methylmalate dehydratase small subunit: BAY61_06395.
(4) D-erythro-3-Methylmalate => 2-Oxobutanoate. 2-Oxobutanoate + CO2 + NADH + H+ <=> D-erythro-3-Methylmalate + NAD+ (R00994, EC 1.1.1.85). Catalysed by 3-isopropylmalate dehydrogenase: BAY61_06345.

Further reactions
- Links 2-Oxoglutarate + L-Phenylalanine and L-Glutamate + Phenylpyruvate. L-Phenylalanine + 2-Oxoglutarate <=> Phenylpyruvate + L-Glutamate (R00694, EC 2.6.1.1). Catalysed by aspartate aminotransferase: BAY61_02595, BAY61_27625.
- Links 2-Oxoglutarate + L-Tyrosine and L-Glutamate + 3-(4-Hydroxyphenyl)pyruvate. L-Tyrosine + 2-Oxoglutarate <=> 3-(4-Hydroxyphenyl)pyruvate + L-Glutamate (R00734, EC 2.6.1.1). Catalysed by aspartate aminotransferase: BAY61_02595, BAY61_27625.
- 2-Oxoglutarate => Succinyl-CoA. 2 Reduced ferredoxin + Succinyl-CoA + CO2 + 2 H+ <=> 2 Oxidized ferredoxin + 2-Oxoglutarate + CoA (R01197, EC 1.2.7.11, 1.2.7.3). Catalysed by 2-oxoglutarate/2-oxoacid ferredoxin oxidoreductase subunit alpha: BAY61_02245; 2-oxoglutarate/2-oxoacid ferredoxin oxidoreductase subunit beta: BAY61_02240.
- 2-Oxoglutarate => Succinyl-CoA. 2-Oxoglutarate + CoA + NAD+ <=> Succinyl-CoA + CO2 + NADH + H+ (R08549, EC 1.2.1.105). Catalysed by dihydrolipoyl dehydrogenase: BAY61_07460, BAY61_08135, BAY61_14600; multifunctional 2-oxoglutarate metabolism enzyme: kgd (BAY61_25980).
- 2-Oxoadipate => Glutaryl-CoA. 2-Oxoadipate + CoA + NAD+ <=> Glutaryl-CoA + CO2 + NADH + H+ (R01933, EC 1.2.1.-). Catalysed by dihydrolipoyl dehydrogenase: BAY61_07460, BAY61_08135, BAY61_14600.
- 2-Oxoadipate <=> L-2-Aminoadipate. L-2-Aminoadipate + 2-Oxoglutarate <=> 2-Oxoadipate + L-Glutamate (R01939, EC 2.6.1.39). Catalysed by 2-aminoadipate transaminase: BAY61_31670.
- Pyruvate => Acetyl-CoA. Pyruvate + CoA + NAD+ <=> Acetyl-CoA + CO2 + NADH + H+ (R00209, EC 1.2.1.104). Catalysed by pyruvate dehydrogenase E1 component subunit alpha: BAY61_14605; pyruvate dehydrogenase E1 component subunit beta: BAY61_14610; pyruvate dehydrogenase E1 component: BAY61_07340; dihydrolipoyl dehydrogenase: BAY61_07460, BAY61_08135, BAY61_14600; pyruvate dehydrogenase E2 component (dihydrolipoyllysine-residue acetyltransferase): BAY61_07455, BAY61_07555, BAY61_14615, BAY61_29995.
- Pyruvate => Acetyl-CoA. 2 Reduced ferredoxin + Acetyl-CoA + CO2 + 2 H+ <=> 2 Oxidized ferredoxin + Pyruvate + CoA (R01196, EC 1.2.7.11). Catalysed by 2-oxoglutarate/2-oxoacid ferredoxin oxidoreductase subunit alpha: BAY61_02245; 2-oxoglutarate/2-oxoacid ferredoxin oxidoreductase subunit beta: BAY61_02240.
- 3-Methyl-2-oxobutanoic acid => 2-Methylpropanoyl-CoA. 3-Methyl-2-oxobutanoic acid + CoA + NAD+ <=> 2-Methylpropanoyl-CoA + CO2 + NADH + H+ (R01210, EC 1.2.1.25). Catalysed by 2-oxoisovalerate dehydrogenase E1 component subunit alpha: BAY61_31185; 2-oxoisovalerate dehydrogenase E1 component subunit beta: BAY61_31190; dihydrolipoyl dehydrogenase: BAY61_07460, BAY61_08135, BAY61_14600; 2-oxoisovalerate dehydrogenase E2 component (dihydrolipoyl transacylase): BAY61_31195.
- 2-Oxobutanoate <=> (S)-2-Aminobutanoate. (S)-2-Aminobutanoate + 2-Oxoglutarate <=> 2-Oxobutanoate + L-Glutamate (R10991, EC 2.6.1.42). Catalysed by branched-chain amino acid aminotransferase: BAY61_07495.
- (S)-3-Methyl-2-oxopentanoic acid => (S)-2-Methylbutanoyl-CoA. (S)-3-Methyl-2-oxopentanoic acid + CoA + NAD+ <=> (S)-2-Methylbutanoyl-CoA + CO2 + NADH + H+ (R03171, EC 1.2.1.25). Catalysed by 2-oxoisovalerate dehydrogenase E1 component subunit alpha: BAY61_31185; 2-oxoisovalerate dehydrogenase E1 component subunit beta: BAY61_31190; dihydrolipoyl dehydrogenase: BAY61_07460, BAY61_08135, BAY61_14600; 2-oxoisovalerate dehydrogenase E2 component (dihydrolipoyl transacylase): BAY61_31195.
- Oxaloacetate <=> L-Aspartate. L-Aspartate + 2-Oxoglutarate <=> Oxaloacetate + L-Glutamate (R00355, EC 2.6.1.1). Catalysed by aspartate aminotransferase: BAY61_02595, BAY61_27625.
- alpha-Isopropylmalate => (2R,3S)-3-Isopropylmalate. (2R,3S)-3-Isopropylmalate <=> alpha-Isopropylmalate (R10170, EC 4.2.1.33). Catalysed by 3-isopropylmalate/(R)-2-methylmalate dehydratase large subunit: BAY61_06390; 3-isopropylmalate/(R)-2-methylmalate dehydratase small subunit: BAY61_06395.
- (2R,3S)-3-Isopropylmalate => 4-Methyl-2-oxopentanoate. (2R,3S)-3-Isopropylmalate + NAD+ <=> 4-Methyl-2-oxopentanoate + CO2 + NADH + H+ (R10052, EC 1.1.1.85). Catalysed by 3-isopropylmalate dehydrogenase: BAY61_06345.
- 4-Methyl-2-oxopentanoate <=> L-Leucine. L-Leucine + 2-Oxoglutarate <=> 4-Methyl-2-oxopentanoate + L-Glutamate (R01090, EC 2.6.1.42). Catalysed by branched-chain amino acid aminotransferase: BAY61_07495.
- 4-Methyl-2-oxopentanoate => 3-Methylbutanoyl-CoA. 4-Methyl-2-oxopentanoate + CoA + NAD+ <=> 3-Methylbutanoyl-CoA + CO2 + NADH + H+ (R01651, EC 1.2.1.25). Catalysed by 2-oxoisovalerate dehydrogenase E1 component subunit alpha: BAY61_31185; 2-oxoisovalerate dehydrogenase E1 component subunit beta: BAY61_31190; dihydrolipoyl dehydrogenase: BAY61_07460, BAY61_08135, BAY61_14600; 2-oxoisovalerate dehydrogenase E2 component (dihydrolipoyl transacylase): BAY61_31195.
- L-Alanine <=> Pyruvate. L-Alanine + Glyoxylate <=> Pyruvate + Glycine (R00369, EC 2.6.1.44, 2.6.1.-). Catalysed by alanine-glyoxylate transaminase / serine-glyoxylate transaminase / serine-pyruvate transaminase: BAY61_17625; 2-aminoadipate transaminase: BAY61_31670.
- 2-(2'-Methylthio)ethylmalic acid <=> 3-(2'-Methylthio)ethylmalic acid (R08620, EC 4.2.1.170). Catalysed by 3-isopropylmalate/(R)-2-methylmalate dehydratase large subunit: BAY61_06390.
- Links 2-Oxo-5-methylthiopentanoic acid and Homomethionine. 2-Oxo-5-methylthiopentanoic acid + L-Amino acid <=> Homomethionine + 2-Oxo acid (R08622, EC 2.6.1.-). Catalysed by branched-chain amino acid aminotransferase: BAY61_07495.
- 2-(3'-Methylthio)propylmalic acid <=> 3-(3'-Methylthio)propylmalic acid (R08624, EC 4.2.1.170). Catalysed by 3-isopropylmalate/(R)-2-methylmalate dehydratase large subunit: BAY61_06390.
- Links 2-Oxo-6-methylthiohexanoic acid and Dihomomethionine. 2-Oxo-6-methylthiohexanoic acid + L-Amino acid <=> Dihomomethionine + 2-Oxo acid (R08626, EC 2.6.1.-). Catalysed by branched-chain amino acid aminotransferase: BAY61_07495.
- 2-(4'-Methylthio)butylmalic acid <=> 3-(4'-Methylthio)butylmalic acid (R08628, EC 4.2.1.170). Catalysed by 3-isopropylmalate/(R)-2-methylmalate dehydratase large subunit: BAY61_06390.
- 2-(5'-Methylthio)pentylmalic acid <=> 3-(5'-Methylthio)pentylmalic acid (R08634, EC 4.2.1.170). Catalysed by 3-isopropylmalate/(R)-2-methylmalate dehydratase large subunit: BAY61_06390.
- 2-(6'-Methylthio)hexylmalic acid <=> 3-(6'-Methylthio)hexylmalic acid (R08641, EC 4.2.1.170). Catalysed by 3-isopropylmalate/(R)-2-methylmalate dehydratase large subunit: BAY61_06390.
- 2-(7'-Methylthio)heptylmalic acid <=> 3-(7'-Methylthio)heptylmalic acid (R08645, EC 4.2.1.170). Catalysed by 3-isopropylmalate/(R)-2-methylmalate dehydratase large subunit: BAY61_06390.

This pathway is 2-Oxocarboxylic acid metabolism - Prauserella marina.
KEGG pathway pmad01210
Class: Pathway map

2-Oxocarboxylic acids, also called 2-oxo acids and alpha-keto acids, are the most elementary set of metabolites that includes pyruvate (2-oxopropanoate), 2-oxobutanoate, oxaloacetate (2-oxosuccinate) and 2-oxoglutarate. This diagram illustrates the architecture of chain extension and modification reaction modules for 2-oxocarboxylic acids. The chain extension module RM001 is a tricarboxylic pathway where acetyl-CoA derived carbon is used to extend the chain length by one. The chain modification modules RM002 (including RM032) and RM033, together with a reductive amination step (RC00006 or RC00036), generate basic and branched-chain amino acids, respectively. The modification module RM030 is used in the biosynthesis of glucosinolates, a class of plant secondary metabolites, for conversion to oxime followed by addition of thio-glucose moiety. Furthermore, the chain extension from 2-oxoadipate to 2-oxosuberate is followed by coenzyme B biosynthesis in methonogenic archaea.

Modules complete in this genome
- Valine/isoleucine biosynthesis, pyruvate => valine / 2-oxobutanoate => isoleucine (M00019)
- Ornithine biosynthesis, glutamate => ornithine (M00028)
- Ectoine biosynthesis, aspartate => ectoine (M00033)
- Citrate cycle, first carbon oxidation, oxaloacetate => 2-oxoglutarate (M00010)
- Citrate cycle, second carbon oxidation, 2-oxoglutarate => oxaloacetate (M00011)
- Leucine biosynthesis, 2-oxoisovalerate => 2-oxoisocaproate (M00432)
- Pyruvate oxidation, pyruvate => acetyl-CoA (M00307)
